# Cardiolipin Biosynthesis CL(i-13:0/14:0/i-22:0/23:0) (SMP0231633)

Organism: Homo sapiens
Category: Metabolite Pathway / Metabolic

## Reactions among these elements
1. Dihydroxyacetone phosphate + NADH => Glycerol 3-phosphate + NAD; catalyst: Glycerol-3-phosphate dehydrogenase [NAD(+)], cytoplasmic (GPD1)
2. Isotridecanoyl-CoA + Glycerol 3-phosphate => Coenzyme A + LysoPA(i-13:0/0:0); catalyst: Glycerol-3-phosphate acyltransferase (GPAM)

## Proteins
Glycerol-3-phosphate dehydrogenase [NAD(+)], cytoplasmic (GPD1, P21695); 1-Acyl-sn-glycerol-3-phosphate acyltransferase epsilon (AGPAT5, Q9NUQ2); Phosphatidate cytidylyltransferase 2 (CDS2, O95674); CDP-diacylglycerol--glycerol-3-phosphate 3-phosphatidyltransferase, mitochondrial (PGS1, Q32NB8); Phosphatidylglycerophosphatase and protein-tyrosine phosphatase 1 (PTPMT1, Q8WUK0); Cardiolipin synthase (CRLS1, Q9UJA2); Glycerol-3-phosphate acyltransferase

## Genes in the diagram
GPAM

## Metabolites
Coenzyme A; Cytidine monophosphate; Cytidine triphosphate; Dihydroxyacetone phosphate; Glycerol 3-phosphate; Hydrogen Ion; Isotridecanoyl-CoA; LysoPA(i-13:0/0:0); NAD; NADH; PG(16:0/16:0); Phosphate; Pyrophosphate; Tetradecanoyl-CoA ; Water

## Description
Cardiolipin (CL) is an important component of the inner mitochondrial membrane where it constitutes about 20% of the total lipid composition. It is essential for the optimal function of numerous enzymes that are involved in mitochondrial energy metabolism (Wikipedia). Cardiolipin biosynthesis occurs mainly in the mitochondria, but there also exists an alternative synthesis route for CDP-diacylglycerol that takes place in the endoplasmic reticulum. This second route may supplement this pathway. All membrane-localized enzymes are coloured dark green in the image. First, dihydroxyacetone phosphate (or glycerone phosphate) from glycolysis is used by the cytosolic enzyme glycerol-3-phosphate dehydrogenase [NAD(+)] to synthesize sn-glycerol 3-phosphate. Second, the mitochondrial outer membrane enzyme glycerol-3-phosphate acyltransferase esterifies an acyl-group to the sn-1 position of sn-glycerol 3-phosphate to form 1-acyl-sn-glycerol 3-phosphate (lysophosphatidic acid or LPA). Third, the enzyme 1-acyl-sn-glycerol-3-phosphate acyltransferase converts LPA into phosphatidic acid (PA or 1,2-diacyl-sn-glycerol 3-phosphate) by esterifying an acyl-group to the sn-2 position of the glycerol backbone. PA is then transferred to the inner mitochondrial membrane to continue cardiolipin synthesis. Fourth, magnesium-dependent phosphatidate cytidylyltransferase catalyzes the conversion of PA into CDP-diacylglycerol. Fifth, CDP-diacylglycerol--glycerol-3-phosphate 3-phosphatidyltransferase synthesizes phosphatidylglycerophosphate (PGP). Sixth, phosphatidylglycerophosphatase and protein-tyrosine phosphatase dephosphorylates PGP to form phosphatidylglycerol (PG). Last, cardiolipin synthase catalyzes the synthesis of cardiolipin by transferring a phosphatidyl group from a second CDP-diacylglycerol to PG. It requires a divalent metal cation cofactor.

## References
PMID 16678169, PMID 21173190, PMID 22409430, PMID 18238778, PMID 16460752, PMID 24549054, PMID 7772607, PMID 14702039, PMID 17974005